One subsystem of filtered-Reactions.tbl (DriesClose/Validation-PaRMMoSaHN), a genome-scale metabolic model of an organism or community that the file does not name: 6 reactions and 7 genes.

1. D-glucose-6-phosphate aldose-ketose-isomerase, EC 5.3.1.9
   D-glucose-6-phosphate <=> D-fructose-6-phosphate  (cytosol)
   Genes: KMAKEL_10555

2. beta-D-Glucose 6-phosphate ketol-isomerase, EC 5.3.1.9
   beta-D-Glucose 6-phosphate <=> D-fructose-6-phosphate  (cytosol)
   Genes: KMAKEL_10555

3. sucrose glucohydrolase, EC 3.2.1.26, 3.2.1.48
   H2O + Sucrose => D-Glucose + D-Fructose  (cytosol)
   Genes: KMAKEL_03420 or KMAKEL_07790 or KMAKEL_10660 or KMAKEL_11185 or KMAKEL_11620 or KMAKEL_13930

4. alpha-D-Glucose 6-phosphate ketol-isomerase, EC 5.3.1.9
   D-glucose-6-phosphate <=> beta-D-Glucose 6-phosphate  (cytosol)
   Genes: KMAKEL_10555

5. sucrose alpha-glucohydrolase, EC 3.2.1.26, 3.2.1.48
   H2O + Sucrose => ALPHA-D-GLUCOSE + FRUCTOSE  (cytosol)
   Genes: KMAKEL_07790 or KMAKEL_10660 or KMAKEL_11185 or KMAKEL_13930

6. alpha-D-Glucose 6-phosphate ketol-isomerase, EC 5.3.1.9
   6-O-phosphonato-alpha-D-glucopyranose <=> 6-O-phosphonato-beta-D-fructofuranose  (cytosol)
   Genes: KMAKEL_10555

Subsystem: sucrose degradation III (sucrose invertase)